pyruvate fermentation to ethanol III in an organism or community that the file does not name
Subsystem of C_beijerinckii_13821 (DriesClose/Validation-PaRMMoSaHN), a genome-scale metabolic model of an organism or community that the file does not name. It holds 20 reactions and 15 genes.

1. Ethanol:NAD+ oxidoreductase, EC 1.1.1.1
   NAD + Ethanol ⇌ H+ + NADH + Acetaldehyde  (cytosol)
   Genes: EGBHEG_21390 or EGBHEG_23635

2. Glycerol:NAD+ oxidoreductase, EC 1.1.1.1
   NAD + Glycerol ⇌ H+ + NADH + D-Glyceraldehyde  (cytosol)
   Genes: EGBHEG_13255 or EGBHEG_14870 or EGBHEG_21390 or EGBHEG_23635

3. Retinol:NAD+ oxidoreductase, EC 1.1.1.1
   NAD + Retinol ⇌ H+ + NADH + Retinal  (cytosol)
   Genes: EGBHEG_14345 or EGBHEG_21390 or EGBHEG_23635

4. Propane-1,3-diol:NAD+ 1-oxidoreductase, EC 1.1.1.1
   H+ + NADH + Propanal ⇌ NAD + Optal  (cytosol)
   Genes: EGBHEG_00960 or EGBHEG_02120 or EGBHEG_03285 or EGBHEG_09470 or EGBHEG_12345 or EGBHEG_21390 or EGBHEG_22150 or EGBHEG_23635

5. Phenylethylalcohol:NAD+ oxidoreductase, EC 1.1.1.1
   NAD + 2-phenylethanol ⇌ H+ + NADH + alpha-Tolualdehyde  (cytosol)
   Genes: EGBHEG_21390 or EGBHEG_23635

6. 4-Hydroxyphenylethanol:NAD+ oxidoreductase, EC 1.1.1.1
   NAD + Tyrosol ⇌ H+ + NADH + 4-Hydroxyphenylacetaldehyde  (cytosol)
   Genes: EGBHEG_21390 or EGBHEG_23635

7. rxn03282, EC 1.1.1.1
   NAD + 5beta-Cholestane-3alpha,7alpha,26-triol ⇌ H+ + NADH + 3alpha,7alpha-Dihydroxy-5beta-cholestan-26-al  (cytosol)
   Genes: EGBHEG_21390 or EGBHEG_23635

8. 3,4-Dihydroxyphenylethyleneglycol:NAD+ oxidoreductase, EC 1.1.1.1
   NAD + 3,4-Dihydroxyphenylethyleneglycol ⇌ H+ + NADH + 3,4-Dihydroxymandelaldehyde  (cytosol)
   Genes: EGBHEG_21390 or EGBHEG_23635

9. 3-Methylbutanol:NAD(P) oxidoreductase, EC 1.1.1.1
   NAD + Isoamyl alcohol ⇌ H+ + NADH + 3-Methylbutanal  (cytosol)
   Genes: EGBHEG_21390 or EGBHEG_23635

10. 1-hydroxymethylnaphthalene:NAD+ oxidoreductase, EC 1.1.1.1
   NAD + 1-Naphthalenemethanol ⇌ H+ + NADH + 1-Naphthaldehyde  (cytosol)
   Genes: EGBHEG_21390 or EGBHEG_23635

11. (2-naphthyl)methanol:NAD+ oxidoreductase, EC 1.1.1.1
   NAD + (2-Naphthyl)methanol ⇌ H+ + NADH + 2-Naphthaldehyde  (cytosol)
   Genes: EGBHEG_21390 or EGBHEG_23635

12. Trichloroethanol:NAD+ oxidoreductase, EC 1.1.1.1
   H+ + NADH + Chloral hydrate → H2O + NAD + Trichloroethanol  (cytosol)
   Genes: EGBHEG_21390 or EGBHEG_23635

13. alcophosphamide:NAD+ oxidoreductase, EC 1.1.1.1
   H+ + NADH + Aldophosphamide ⇌ NAD + Alcophosphamide  (cytosol)
   Genes: EGBHEG_21390 or EGBHEG_23635

14. 2-phenyl-1,3-propanediol monocarbamate:NAD+ oxidoreductase, EC 1.1.1.1
   NAD + 2-Phenyl-1,3-propanediol monocarbamate ⇌ H+ + NADH + 3-Carbamoyl-2-phenylpropionaldehyde  (cytosol)
   Genes: EGBHEG_21390 or EGBHEG_23635

15. 4-hydroxy-5-phenyltetrahydro-1,3-oxazin-2-one:NAD+ oxidoreductase, EC 1.1.1.1
   NAD + 4-Hydroxy-5-phenyltetrahydro-1,3-oxazin-2-one ⇌ H+ + NADH + 5-Phenyl-1,3-oxazinane-2,4-dione  (cytosol)
   Genes: EGBHEG_21390 or EGBHEG_23635

16. trans-3-Chloro-2-propene-1-ol:NAD+ oxidoreductase, EC 1.1.1.1
   NAD + trans-3-Chloro-2-propene-1-ol ⇌ H+ + NADH + 3-Chloroallyl aldehyde  (cytosol)
   Genes: EGBHEG_21390 or EGBHEG_23635

17. cis-3-Chloro-2-propene-1-ol:NAD+ oxidoreductase, EC 1.1.1.1
   NAD + cis-3-Chloro-2-propene-1-ol ⇌ H+ + NADH + cis-3-Chloroallyl aldehyde  (cytosol)
   Genes: EGBHEG_21390 or EGBHEG_23635

18. pyruvate ferredoxin oxidoreductase, EC 1.2.7.1, 1.2.7.2
   H+ + CO2 + Acetyl-CoA + 2 Reducedferredoxin ⇌ Pyruvate + CoA + 2 Oxidizedferredoxin  (cytosol)
   Genes: EGBHEG_20805

19. PDH2, EC 1.2.7.1, 1.2.7.2
   2 H+ + Pyruvate + CoA + FMN → CO2 + Acetyl-CoA + FMNH2  (cytosol)
   Genes: EGBHEG_20805

20. 2-oxobutanoate:ferredoxin 2-oxidoreductase (CoA-propionylating), EC 1.2.7.1, 1.2.7.2
   CoA + 2-Oxobutyrate + 2 Oxidizedferredoxin → H+ + CO2 + Propionyl-CoA + 2 Reducedferredoxin  (cytosol)
   Genes: EGBHEG_01145 or EGBHEG_12370 or EGBHEG_13010

Genes: EGBHEG_21390, EGBHEG_23635, EGBHEG_13255, EGBHEG_14870, EGBHEG_14345, EGBHEG_00960, EGBHEG_02120, EGBHEG_03285, EGBHEG_09470, EGBHEG_12345, EGBHEG_22150, EGBHEG_20805, EGBHEG_01145, EGBHEG_12370, EGBHEG_13010